Purine metabolism in Symbiobacterium thermophilum IAM 14863
Subsystem of KBase model GCF_000009905.1, a genome-scale metabolic model of Symbiobacterium thermophilum IAM 14863. It holds 41 reactions and 27 genes.
The model file names no subsystems; reactions are grouped by the subsystem or pathway that their identifiers have in BiGG, VMH, KEGG or MetaCyc, so a group may be only a fragment of its pathway.

reaction | equation | compartment | EC | gene rule | PMID
rxn01358_c0: inosine:phosphate alpha-D-ribosyltransferase | Phosphate + Inosine ⇌ HYXN + Ribose 1-phosphate | cytosol | 2.4.2.1, 2.4.2.15 | STH_RS05505 and STH_RS04320 | -
rxn00836_c0: IMP:diphosphate phospho-D-ribosyltransferase | PRPP + HYXN → PPi + H+ + IMP | cytosol | 2.4.2.8 | STH_RS02595 | -
rxn00838_c0: IMP:L-aspartate ligase (GDP-forming) | GTP + L-Aspartate + IMP → Phosphate + GDP + 2 H+ + Adenylosuccinate | cytosol | 6.3.4.4 | STH_RS16515 | -
rxn00800_c0: N6-(1,2-dicarboxyethyl)AMP AMP-lyase (fumarate-forming) | Adenylosuccinate ⇌ AMP + Fumarate | cytosol | 4.3.2.2 | STH_RS14230 | -
rxn03136_c0: 1-(5'-Phosphoribosyl)-5-amino-4-(N-succinocarboxamide)-imidazole AMP-lyase | SAICAR ⇌ H+ + Fumarate + AICAR | cytosol | 4.3.2.2 | STH_RS14230 | -
rxn03137_c0: 10-Formyltetrahydrofolate:5'-phosphoribosyl-5-amino-4-imidazolecarboxamide formyltransferase | 10-Formyltetrahydrofolate + AICAR ⇌ Tetrahydrofolate + FAICAR | cytosol | 2.1.2.3 | STH_RS14185 | -
rxn03004_c0: 10-Formyltetrahydrofolate:5'-phosphoribosylglycinamide formyltransferase | 10-Formyltetrahydrofolate + GAR ⇌ H+ + Tetrahydrofolate + N-Formyl-GAR | cytosol | 2.1.2.2 | STH_RS14195 | -
rxn03084_c0: 5'-Phosphoribosylformylglycinamide:L-glutamine amido-ligase (ADP-forming) | H2O + ATP + L-Glutamine + N-Formyl-GAR → ADP + Phosphate + L-Glutamate + H+ + 5'-Phosphoribosylformylglycinamidine | cytosol | 6.3.5.3 | STH_RS14215 and STH_RS14210 | -
rxn02937_c0: 2-(Formamido)-N1-(5-phosphoribosyl)acetamidine cyclo-ligase (ADP-forming) | ATP + 5'-Phosphoribosylformylglycinamidine ⇌ ADP + Phosphate + H+ + AIR | cytosol | 6.3.3.1 | STH_RS14200 | -
rxn00832_c0: IMP 1,2-hydrolase (decyclizing) | H2O + IMP ⇌ FAICAR | cytosol | 2.1.2.3, 3.5.4.10 | STH_RS14185 | -
rxn00834_c0: IMP:NAD+ oxidoreductase | H2O + NAD + IMP ⇌ NADH + H+ + XMP | cytosol | 1.1.1.205 | STH_RS14505 | -
rxn00917_c0: Xanthosine-5'-phosphate:L-glutamine amido-ligase (AMP-forming) | H2O + ATP + L-Glutamine + XMP → PPi + AMP + L-Glutamate + 3 H+ + GMP | cytosol | 6.3.5.2 | - | -
rxn00239_c0: ATP:GMP phosphotransferase | ATP + H+ + GMP ⇌ ADP + GDP | cytosol | 2.7.4.8 | STH_RS06785 | -
rxn01985_c0: Deoxyinosine:orthophosphate ribosyltransferase | Phosphate + Deoxyinosine ⇌ HYXN + deoxyribose-1-phosphate | cytosol | 2.4.2.1, 2.4.2.4 | STH_RS05505 and STH_RS04320 | -
rxn01859_c0: Deoxyadenosine:orthophosphate ribosyltransferase | Phosphate + Deoxyadenosine ⇌ Adenine + deoxyribose-1-phosphate | cytosol | 2.4.2.1 | STH_RS05505 and STH_RS04320 | -
rxn00139_c0: AMP:diphosphate phospho-D-ribosyltransferase | PRPP + Adenine → PPi + AMP + H+ | cytosol | 2.4.2.7, 2.4.2.8 | STH_RS12135 | -
rxn01138_c0: Adenosine:phosphate alpha-D-ribosyltransferase | Phosphate + Adenosine ⇌ Adenine + Ribose 1-phosphate | cytosol | 2.4.2.1 | STH_RS05505 and STH_RS04320 | -
rxn01548_c0: guanosine:phosphate alpha-D-ribosyltransferase | Phosphate + Guanosine ⇌ Guanine + Ribose 1-phosphate | cytosol | 2.4.2.1, 2.4.2.15 | STH_RS05505 and STH_RS04320 | -
rxn00915_c0: GMP:diphosphate 5-phospho-alpha-D-ribosyltransferase | PRPP + Guanine → PPi + H+ + GMP | cytosol | 2.4.2.22, 2.4.2.7, 2.4.2.8 | STH_RS02595 | -
rxn01446_c0: Deoxyguanosine:orthophosphate ribosyltransferase | Phosphate + Deoxyguanosine ⇌ Guanine + deoxyribose-1-phosphate | cytosol | 2.4.2.1, 2.4.2.4 | STH_RS05505 and STH_RS04320 | -
rxn01225_c0: Guanine aminohydrolase | H2O + H+ + Guanine → NH3 + XAN | cytosol | 3.5.4.3 | STH_RS08575 | -
rxn01544_c0: XMP:pyrophosphate phosphoribosyltransferase | PRPP + XAN → PPi + H+ + XMP | cytosol | 2.4.2.22, 2.4.2.8 | STH_RS02595 | -
rxn01649_c0: Xanthosine:orthophosphate ribosyltransferase | Phosphate + Xanthosine ⇌ XAN + Ribose 1-phosphate | cytosol | 2.4.2.-, 2.4.2.1 | STH_RS05505 and STH_RS04320 | -
rxn00097_c0: ATP:AMP phosphotransferase | ATP + AMP + H+ ⇌ 2 ADP | cytosol | 2.7.4.3 | STH_RS15180 | -
rxn02938_c0: 1-(5-Phospho-D-ribosyl)-5-amino-4-imidazolecarboxylate carboxy-lyase | H+ + 5'-Phosphoribosyl-4-carboxy-5-aminoimidazole → CO2 + AIR | cytosol | 4.1.1.21 | (STH_RS09090 and STH_RS09095) or STH_RS09095 or STH_RS09090 | -
rxn04457_c0: rxn04457 | 5-Hydroxy-2-oxo-4-ureido-2,5-dihydro-1H-imidazole-5-carboxylate → CO2 + (R)-Allantoin | cytosol | - | - | -
rxn00790_c0: 5-phosphoribosylamine:diphosphate phospho-alpha-D-ribosyltransferase (glutamate-amidating) | H2O + L-Glutamine + PRPP → PPi + L-Glutamate + H+ + 5-Phosphoribosylamine | cytosol | 2.4.2.14 | STH_RS14205 | -
rxn02895_c0: 5-Phospho-D-ribosylamine:glycine ligase (ADP-forming) | ATP + Glycine + 5-Phosphoribosylamine → ADP + Phosphate + H+ + GAR | cytosol | 6.3.4.13 | STH_RS14180 | -
rxn00237_c0: ATP:GDP phosphotransferase | ATP + GDP ⇌ ADP + GTP | cytosol | 2.7.4.6 | STH_RS08530 | -
rxn01509_c0: ATP:(d)GMP phosphotransferase | ATP + H+ + dGMP ⇌ ADP + dGDP | cytosol | 2.7.4.12, 2.7.4.8 | STH_RS06785 | -
rxn01353_c0: ATP:dGDP phosphotransferase | ATP + dGDP ⇌ ADP + dGTP | cytosol | 2.7.4.6 | STH_RS08530 | -
rxn03147_c0: 1-(5-Phosphoribosyl)-5-amino-4-carboxyimidazole:L-aspartate ligase (ADP-forming) | ATP + L-Aspartate + 5'-Phosphoribosyl-4-carboxy-5-aminoimidazole → ADP + Phosphate + H+ + SAICAR | cytosol | 6.3.2.6 | STH_RS14220 | -
rxn00515_c0: ATP:IDP phosphotransferase | ATP + IDP ⇌ ADP + ITP | cytosol | 2.7.4.6 | STH_RS08530 | -
rxn00775_c0: ADPribose ribophosphohydrolase | H2O + ADPribose → AMP + 2 H+ + ribose-5-phosphate | cytosol | 3.6.1.-, 3.6.1.13, 3.6.1.21 | STH_RS09185 | -
rxn05231_c0: 2'-Deoxyadenosine 5'-diphosphate:oxidized-thioredoxin 2'-oxidoreductase | ADP + trdrd → H2O + dADP + trdox | cytosol | 1.17.4.1 | STH_RS01675 or STH_RS01680 | -
rxn01127_c0: ATP:dAMP phosphotransferase | ATP + H+ + dAMP ⇌ ADP + dADP | cytosol | 2.7.4.11, 2.7.4.3 | STH_RS15180 | -
rxn00839_c0: ATP:dADP phosphotransferase | ATP + dADP ⇌ ADP + dATP | cytosol | 2.7.4.6 | STH_RS08530 | -
rxn00379_c0: ATP:sulfate adenylyltransferase | ATP + Sulfate ⇌ PPi + APS | cytosol | 2.7.7.4 | STH_RS05835 | -
rxn00303_c0: ATP:GTP 3'-diphosphotransferase | ATP + GTP ⇌ AMP + 2 H+ + Guanosine 5'-triphosphate,3'-diphosphate | cytosol | 2.7.6.5 | STH_RS12130 | -
rxn00065_c0: ATP diphosphate-lyase (cyclizing; 3',5'-cyclic-AMP-forming) | ATP → PPi + H+ + cAMP | cytosol | 4.6.1.1 | STH_RS16770 or STH_RS16770 | -
rxn05233_c0: 2'-Deoxyguanosine 5'-diphosphate:oxidized-thioredoxin 2'-oxidoreductase | GDP + trdrd → H2O + dGDP + trdox | cytosol | 1.17.4.1 | STH_RS01675 or STH_RS01680 | -